One subsystem of AGORA2 Escherichia coli KTE91, a genome-scale metabolic model of Escherichia coli KTE91, version 2.01: 6 reactions and 6 genes.

reaction | equation | compartment | EC | gene rule | PMID
CMP-N-acetylneuraminate:alpha-N-acetylneuraminyl-2,3-beta-D-galactoside alpha-2,8-N-acetylneuraminyltransferase | CMP-N-acetyl-beta-neuraminate(2-) + alpha-N-acetylneuraminosyl-(2->3)-beta-D-galactosyl-(1->4)-beta-D-glucosylceramide(1-) <-> CMP + GD3 + proton | cytosol | - | A1WA_RS21300 or WP_000347235.1 | -
CMP-N-acetylneuraminate:alpha-N-acetylneuraminyl-2,3-beta-D-galactoside alpha-2,8-N-acetylneuraminyltransferase | alpha-N-Acetylneuraminyl-2,3-beta-D-galactosyl-R + CMP-N-acetyl-beta-neuraminate(2-) <-> alpha-N-Acetylneuraminyl-2,8-alpha-N-acetylneuraminyl-2,3-beta-D- galactosyl-R + CMP + proton | cytosol | - | A1WA_RS21300 or WP_000347235.1 | -
Acylneuraminyl hydrolase | N-acetylneuraminate + GT1b <-> GQ1 + Water | cytosol | - | WP_000871517.1 | -
Acylneuraminyl hydrolase | N-acetylneuraminate + D-galactosyl-N-acylsphingosine + proton <-> N-Acetylneuraminyl-Galactosylceramide + Water | cytosol | - | WP_000871517.1 | -
D-Galactosyl-N-acetyl-D-galactosaminyl-(N-acetylneuraminyl)-D- galactosyl-D-glucosylceramide galactohydrolase | ganglioside GM1 + Water <-> N-Acetyl-D-galactosaminyl-1,4-beta-N-acetylneuraminyl-2,3-alpha-D- galactosyl-1,4-beta-D-glucosylceramide + D-Galactose | cytosol | - | A1WA_RS21635 | -
UDP-alpha-D-galactose:D-galactosyl-(1->4)-beta-D-glucosyl-R 3-beta-galactosyltransferase | D-Galactosyl-1,4-beta-D-glucosyl-R + UDP-D-galactose(2-) <-> D-Galactosyl-1,3-beta-D-galactosyl-1,4-beta-D-glucosyl-R + proton + UDP | cytosol | - | A1WA_RS00105 or WP_000166359.1 | -

Genes: A1WA_RS21300, WP_000347235.1, WP_000871517.1, A1WA_RS21635, A1WA_RS00105, WP_000166359.1

Subsystem: N-glycan degradation